Organism: Bos taurus
Category: Metabolite Pathway / Metabolic
Propagated by homology from SMP0015073

## Summary
Phosphatidylethanolamines (PE) are a class of phospholipids that incorporate a phosphoric acid headgroup into a diacylglycerol backbone. They are the second most abundant phospholipid in eukaryotic cell membranes, and contrary to phosphatidylcholine, it is concentrated with phosphatidylserine in the cell membrane's inner leaflet. In the visualization, all enzymes that are dark green in colour are membrane-localized. The first pathway synthesizes phosphatidylethanolamine from ethanolamine via the Kennedy pathway. First, the cytosol-localized enzyme choline/ethanolamine kinase catalyzes the conversion of choline into phosphocholine. Second, choline-phosphate cytidylyltransferase, localized to the endoplasmic reticulum membrane, catalyzes the conversion of phosphocholine to CDP-choline. Last, choline/ethanolaminephosphotransferase catalyzes phosphatidylcholine biosynthesis from CDP-choline. It requires either magnesium or manganese ions as cofactors. Phosphatidylethanolamine is also synthesized from phosphatidylserine at the mitochondrial inner membrane by phosphatidylserine decarboxylase. Phosphatidylserine, itself, is synthesized using a base-exchange reaction with phosphatidylcholine. This reaction is catalyzed by phosphatidylserine synthase which is located in the endoplasmic reticulum membrane.

## Reactions
1. Ethanolamine + Adenosine triphosphate => Adenosine diphosphate + Hydrogen Ion + O-Phosphoethanolamine; enzyme: Choline kinase alpha (CHKA); EC 2.7.1.82
2. Cytidine triphosphate + O-Phosphoethanolamine => CDP-Ethanolamine + Pyrophosphate; enzyme: Ethanolamine-phosphate cytidylyltransferase (PCYT2); EC 2.7.7.14
3. CDP-Ethanolamine + DG(14:0/20:4(5Z,8Z,11Z,14Z)/0:0) => Cytidine monophosphate + PE(14:0/20:4(5Z,8Z,11Z,14Z)); enzyme: Ethanolaminephosphotransferase 1 (SELENOI)
4. Transport: PE(14:0/20:4(5Z,8Z,11Z,14Z)) [Endoplasmic Reticulum Membrane] => PE(14:0/20:4(5Z,8Z,11Z,14Z)) [Mitochondrial Inner Membrane]
5. L-Serine + PC(14:0/20:4(5Z,8Z,11Z,14Z)) => Choline + PS(14:0/20:4(5Z,8Z,11Z,14Z)); enzyme: Phosphatidylserine synthase 1 (PTDSS1); EC 2.7.8.-
6. Transport: PS(14:0/20:4(5Z,8Z,11Z,14Z)) [Endoplasmic Reticulum Membrane] => PS(14:0/20:4(5Z,8Z,11Z,14Z)) [Mitochondrial Inner Membrane]
7. PS(14:0/20:4(5Z,8Z,11Z,14Z)) => PE(14:0/20:4(5Z,8Z,11Z,14Z)) + Carbon dioxide; enzyme: Phosphatidylserine decarboxylase proenzyme, mitochondrial (PISD)

## Linked pathways
Phosphatidylcholine Biosynthesis via PC(14:0/20:4(5Z,8Z,11Z,14Z))

## Proteins
Phosphatidylserine decarboxylase proenzyme, mitochondrial (PISD, Q58DH2); Ethanolamine-phosphate cytidylyltransferase (PCYT2, Q5EA75); Choline kinase alpha (CHKA, F1MI39); Phosphatidylserine synthase 1 (PTDSS1, Q2KHY9); Ethanolaminephosphotransferase 1 (SELENOI, Q17QM4)

## Metabolites
Adenosine diphosphate; Adenosine triphosphate; CDP-Ethanolamine; Carbon dioxide; Choline; Cytidine monophosphate; Cytidine triphosphate; DG(14:0/20:4(5Z,8Z,11Z,14Z)/0:0); Ethanolamine; Hydrogen Ion; L-Serine; O-Phosphoethanolamine; PC(14:0/20:4(5Z,8Z,11Z,14Z)); PE(14:0/20:4(5Z,8Z,11Z,14Z)); PS(14:0/20:4(5Z,8Z,11Z,14Z)); Pyrophosphate

## References
PMID 19393038, PMID 16305752, PMID 6859873

Pathway: Phosphatidylethanolamine Biosynthesis PE(14:0/20:4(5Z,8Z,11Z,14Z)) (SMP0082250, PW083268)